One subsystem of Path2Models BMID000000141561, a genome-scale metabolic model of Lactobacillus reuteri (strain ATCC 55730 / SD2112): 19 reactions and 34 genes.
The model assigns no subsystems; reactions are grouped by the KEGG pathway of their KEGG reaction, so a group may be only a fragment of its pathway. Arrows are two-way because the pipeline did not curate directions.

1. D-fructose-1,6-bisphosphate D-glyceraldehyde-3-phosphate-lyase (glycerone-phosphate-forming), EC 4.1.2.13
   D-fructofuranose 1,6-bisphosphate(4-) ⇌ D-glyceraldehyde 3-phosphate + glycerone phosphate  (intracellular)
   Genes: HMPREF0538_21419 or MetaCyc_GH1M_1475_MONOMER

2. 2-deoxy-D-ribose-5-phosphate acetaldehyde-lyase (D-glyceraldehyde-3-phosphate-forming), EC 4.1.2.4
   D-glyceraldehyde 3-phosphate + acetaldehyde ⇌ 2-deoxy-D-ribofuranose 5-phosphate(2-)  (intracellular)
   Genes: HMPREF0538_21161 or HMPREF0538_21254 or MetaCyc_GH1M_1205_MONOMER or MetaCyc_GH1M_1302_MONOMER

3. R02750, EC 2.7.1.15
   H(+) + 2-deoxy-D-ribofuranose 5-phosphate(2-) + ADP ⇌ ATP + Deoxyribose  (intracellular)
   Genes: HMPREF0538_20299 or HMPREF0538_21625

4. 2-deoxy-D-ribose 1-phosphate 1,5-phosphomutase, EC 5.4.2.7
   2-deoxy-alpha-D-ribose 1-phosphate(2-) ⇌ 2-deoxy-D-ribofuranose 5-phosphate(2-)  (intracellular)
   Genes: HMPREF0538_21255 or MetaCyc_GH1M_1303_MONOMER or MetaCyc_GH1M_1406_MONOMER

5. D-Xylulose 5-phosphate D-glyceraldehyde-3-phosphate-lyase (adding phosphate; acetyl-phosphate-forming), EC 4.1.2.22, 4.1.2.9
   H2O + acetyl phosphate(2-) + D-glyceraldehyde 3-phosphate ⇌ D-xylulose 5-phosphate(2-) + phosphate  (intracellular)
   Genes: MetaCyc_GH1M_906_MONOMER

6. D-Ribulose-5-phosphate 3-epimerase, EC 5.1.3.1
   D-xylulose 5-phosphate(2-) ⇌ D-ribulose 5-phosphate(2-)  (intracellular)
   Genes: HMPREF0538_20172 or MetaCyc_GH1M_183_MONOMER

7. D-ribose-5-phosphate aldose-ketose-isomerase, EC 5.3.1.20, 5.3.1.6
   D-ribulose 5-phosphate(2-) ⇌ D-ribose 5-phosphate  (intracellular)
   Genes: HMPREF0538_21503 or MetaCyc_GH1M_1571_MONOMER

8. ATP:D-ribose-5-phosphate diphosphotransferase, EC 2.7.6.1
   H(+) + AMP + 5-phosphoribosyl diphosphate ⇌ ATP + D-ribose 5-phosphate  (intracellular)
   Genes: HMPREF0538_21400 or HMPREF0538_21852 or MetaCyc_GH1M_1456_MONOMER or MetaCyc_GH1M_1959_MONOMER

9. D-Ribose 1,5-phosphomutase, EC 5.4.2.2, 5.4.2.7
   alpha-D-ribose 1-phosphate(2-) ⇌ D-ribose 5-phosphate  (intracellular)
   Genes: HMPREF0538_21255 or HMPREF0538_21591 or MetaCyc_GH1M_1303_MONOMER or MetaCyc_GH1M_1406_MONOMER

10. ATP:D-ribose 5-phosphotransferase, EC 2.7.1.15
   H(+) + ADP + D-ribose 5-phosphate ⇌ ATP + beta-D-ribose  (intracellular)
   Genes: HMPREF0538_20299 or HMPREF0538_21625

11. 6-phospho-D-gluconate:NADP+ 2-oxidoreductase (decarboxylating), EC 1.1.1.-, 1.1.1.44
   CO(2) + D-ribulose 5-phosphate(2-) + NADPH ⇌ 6-phosphonatooxy-D-gluconate + NADP(+)  (intracellular)
   Genes: HMPREF0538_20952 or MetaCyc_GH1M_995_MONOMER

12. 6-Phospho-D-glucono-1,5-lactone lactonohydrolase, EC 3.1.1.31
   H2O + 6-O-phosphono-D-glucono-1,5-lactone ⇌ H(+) + 6-phosphonatooxy-D-gluconate  (intracellular)
   Genes: HMPREF0538_21821 or MetaCyc_GH1M_1928_MONOMER

13. ATP:D-Gluconate 6-phosphotransferase, EC 2.7.1.12
   H(+) + 6-phosphonatooxy-D-gluconate + ADP ⇌ ATP + D-gluconate  (intracellular)
   Genes: HMPREF0538_22054 or HMPREF0538_22123 or MetaCyc_GH1M_2162_MONOMER or MetaCyc_GH1M_2232_MONOMER

14. D-Glucono-1,5-lactone lactonohydrolase, EC 3.1.1.17
   H2O + D-glucono-1,5-lactone ⇌ H(+) + D-gluconate  (intracellular)

15. D-glucose-6-phosphate:NADP+ 1-oxidoreductase, EC 1.1.1.49
   H(+) + 6-O-phosphono-D-glucono-1,5-lactone + NADPH ⇌ NADP(+) + beta-D-glucose 6-phosphate(2-)  (intracellular)
   Genes: HMPREF0538_20951 or MetaCyc_GH1M_994_MONOMER

16. alpha-D-Glucose 6-phosphate ketol-isomerase, EC 5.1.3.15, 5.3.1.9
   alpha-D-glucose 6-phosphate(2-) ⇌ beta-D-glucose 6-phosphate(2-)  (intracellular)
   Genes: HMPREF0538_21641

17. D-Fructose-1,6-bisphosphate 1-phosphohydrolase, EC 3.1.3.11
   H2O + D-fructofuranose 1,6-bisphosphate(4-) ⇌ beta-D-fructofuranose 6-phosphate(2-) + phosphate  (intracellular)
   Genes: MetaCyc_GH1M_1458_MONOMER

18. alpha-D-Glucose 6-phosphate ketol-isomerase, EC 5.3.1.9
   beta-D-fructofuranose 6-phosphate(2-) ⇌ alpha-D-glucose 6-phosphate(2-)  (intracellular)
   Genes: HMPREF0538_21641 or MetaCyc_GH1M_1712_MONOMER

19. ATP:D-fructose-6-phosphate 1-phosphotransferase, EC 2.7.1.11
   H(+) + D-fructofuranose 1,6-bisphosphate(4-) + ADP ⇌ ATP + beta-D-fructofuranose 6-phosphate(2-)  (intracellular)

Subsystem: Pentose phosphate pathway